# Lysine degradation - Corynebacterium urealyticum DSM 7109
KEGG pathway cur00310
Organism: Corynebacterium urealyticum DSM 7109 (Prokaryotes > Bacteria > Actinomycetota > Corynebacterium)
Projected from a reference pathway through KEGG orthologs, so not all of it need apply to this organism.
Class: Metabolism > Amino acid metabolism

## Reactions
- Crotonoyl-CoA => (S)-3-Hydroxybutanoyl-CoA. (S)-3-Hydroxybutanoyl-CoA <=> Crotonoyl-CoA + H2O (R03026, EC 4.2.1.17). Catalysed by enoyl-CoA hydratase: echA3 (cu1591); 3-hydroxyacyl-CoA dehydrogenase / enoyl-CoA hydratase / 3-hydroxybutyryl-CoA epimerase: fadB1 (cu0178).
- (S)-3-Hydroxybutanoyl-CoA <=> Acetoacetyl-CoA. (S)-3-Hydroxybutanoyl-CoA + NAD+ <=> Acetoacetyl-CoA + NADH + H+ (R01975, EC 1.1.1.35). Catalysed by 3-hydroxyacyl-CoA dehydrogenase / enoyl-CoA hydratase / 3-hydroxybutyryl-CoA epimerase: fadB1.
- Acetoacetyl-CoA => Acetyl-CoA. 2 Acetyl-CoA <=> CoA + Acetoacetyl-CoA (R00238, EC 2.3.1.9). Catalysed by acetyl-CoA C-acetyltransferase: fadA1 (cu0179), fadA2 (cu0535), fadA3 (cu1135).
- Enzyme N6-(dihydrolipoyl)lysine => Enzyme N6-(lipoyl)lysine. Enzyme N6-(dihydrolipoyl)lysine + NAD+ <=> Enzyme N6-(lipoyl)lysine + NADH + H+ (R07618, EC 1.8.1.4). Catalysed by dihydrolipoyl dehydrogenase: cu1841.
